Membrane Lipid Metabolism in an organism or community that the file does not name
Subsystem of GCF_027695885.1 (pascalaldo/bigg_models_data), a genome-scale metabolic model of an organism or community that the file does not name. It holds 7 reactions and 11 genes.
The model file names no subsystems; reactions are grouped by the subsystem or pathway that their identifiers have in BiGG, VMH, KEGG or MetaCyc, so a group may be only a fragment of its pathway.

1. Acetyl-CoA C-acetyltransferase (ACACT1r), EC 2.3.1.9
   2 Acetyl-CoA <-> Acetoacetyl-CoA + CoA  (cytosol)
   Genes: CLOINNGCF_027695885_11360 or CLOINNGCF_027695885_11365

2. Acetyl-CoA C-acyltransferase (decanoyl-CoA) (r) (ACACT5r), EC 2.3.1.9
   Acetyl-CoA + Decanoyl-CoA (n-C10:0CoA) <-> 3-Oxododecanoyl-CoA + CoA  (cytosol)

3. Acetyl-CoA carboxylase (ACCOAC), EC 6.4.1.2
   Acetyl-CoA + ATP + Bicarbonate -> ADP + H+ + Malonyl CoA + Phosphate  (cytosol)
   Genes: CLOINNGCF_027695885_10810 or CLOINNGCF_027695885_10815 or (CLOINNGCF_027695885_10800 and CLOINNGCF_027695885_10805) or (CLOINNGCF_027695885_10800 and CLOINNGCF_027695885_10810) or (CLOINNGCF_027695885_10800 and CLOINNGCF_027695885_10815) or (CLOINNGCF_027695885_10805 and CLOINNGCF_027695885_10810 and CLOINNGCF_027695885_10815) or (CLOINNGCF_027695885_10800 and CLOINNGCF_027695885_10805 and CLOINNGCF_027695885_10810 and CLOINNGCF_027695885_10815) or (CLOINNGCF_027695885_10800 and CLOINNGCF_027695885_10805 and CLOINNGCF_027695885_10810 and CLOINNGCF_027695885_13960) or (CLOINNGCF_027695885_10805 and CLOINNGCF_027695885_10810 and CLOINNGCF_027695885_10815 and CLOINNGCF_027695885_13960)

4. Acyl-CoA dehydrogenase (decanoyl-CoA) (ACOAD4f), EC 1.3.99.3
   Decanoyl-CoA (n-C10:0CoA) + FAD <-> Trans-Dec-2-enoyl-CoA + FADH2  (cytosol)

5. 3-hydroxyacyl-CoA dehydrogenase (acetoacetyl-CoA) (HACD1i), EC 1.1.1.35
   (S)-3-Hydroxybutanoyl-CoA + NAD+ -> Acetoacetyl-CoA + H+ + NADH  (cytosol)
   Genes: CLOINNGCF_027695885_11340

6. Acyl-CoA dehydrogenase (butanoyl-CoA) (ACOAD1f), EC 1.3.3.6, 1.3.8.1, 1.3.8.7, 1.3.99.-, 1.3.99.3
   Butanoyl-CoA + FAD -> Crotonoyl-CoA + FADH2  (cytosol)

7. Acyl-CoA dehydrogenase (butanoyl-CoA) (ACOAD1fr)
   Crotonoyl-CoA + FADH2 -> Butanoyl-CoA + FAD  (cytosol)
   Genes: CLOINNGCF_027695885_11345 or CLOINNGCF_027695885_11350 or CLOINNGCF_027695885_11355

Genes: CLOINNGCF_027695885_11360, CLOINNGCF_027695885_11365, CLOINNGCF_027695885_10810, CLOINNGCF_027695885_10815, CLOINNGCF_027695885_10800, CLOINNGCF_027695885_10805, CLOINNGCF_027695885_13960, CLOINNGCF_027695885_11345, CLOINNGCF_027695885_11350, CLOINNGCF_027695885_11355, CLOINNGCF_027695885_11340